phaeogem Ectocarpus sp2 MALE: pyruvate fermentation to isobutanol (engineered)
Organism: Ectocarpus
3 reactions and 6 genes.

- H+ + 2 pyruvate → (S)-2-acetolactate + CO2 in the cytosol. (S)-2-acetolactate pyruvate-lyase (carboxylating), encoded by (Ecto_sp2_M_contig11437_1109_1 and Ecto_sp2_M_contig5676_12345_1) or (Ecto_sp2_M_contig1187_1413_1).
- (S)-2-acetolactate + NADPH + H+ → (2R)-2,3-dihydroxy-3-methylbutanoate + NADP+ in the cytosol. (R)-2,3-Dihydroxy-3-methylbutanoate:NADP+ oxidoreductase (isomerizing), encoded by (Ecto_sp2_M_contig6027_12822_1) or (Ecto_sp2_M_contig7741_14741_1).
- (2R)-2,3-dihydroxy-3-methylbutanoate → 3-methyl-2-oxobutanoate + H2O in the cytosol. (R)-2,3-Dihydroxy-3-methylbutanoate hydro-lyase, encoded by Ecto_sp2_M_contig36_9231_1.

Genes: Ecto_sp2_M_contig6027_12822_1, Ecto_sp2_M_contig7741_14741_1, Ecto_sp2_M_contig11437_1109_1, Ecto_sp2_M_contig5676_12345_1, Ecto_sp2_M_contig1187_1413_1, Ecto_sp2_M_contig36_9231_1